One subsystem of 1196176.3 (emmamglass/PATHGENN), a genome-scale metabolic model of Listeria monocytogenes serotype 1/2a str. 88-0478: 4 reactions and 3 genes.
The model file names no subsystems; reactions are grouped by the subsystem or pathway that their identifiers have in BiGG, VMH, KEGG or MetaCyc, so a group may be only a fragment of its pathway.
Identifiers like lmo:lmo2564 are KEGG genes, often of other species, which seem to stand in for this genome's matching genes.

1. 2-Hydroxy-5-Methyl-Cis,Cis-Muconate 2-Oxo-5-Methyl-Cis-Muconate Isomerase, EC 5.3.2.-
   2-Hydroxy-5-methyl-cis,cis-muconate ⇌ 2-Oxo-5-methyl-cis-muconate  (cytosol)
   Genes: lmo:lmo2564

2. 4-Methylcatechol:oxygen 2,3-oxidoreductase(decyclizing), EC 1.13.11.2
   4-Methylcatechol + O2 → 2-Hydroxy-5-methyl-cis,cis-muconic semialdehyde + H+  (cytosol)
   Genes: lmn:LM5578_0721

3. 3-Methylcatechol:oxygen 2,3-oxidoreductase(decyclizing), EC 1.13.11.2
   3-Methylcatechol + O2 → 2-Hydroxy-6-oxo-hept-2,4-dienoate + H+  (cytosol)
   Genes: lmn:LM5578_0721

4. Propanal:Nad+ Oxidoreductase (Coa-Acylating), EC 1.2.1.-, 1.2.1.87
   NAD + CoA + Propanal ⇌ NADH + H+ + Propionyl-CoA  (cytosol)
   Genes: lmn:LM5578_1238

Subsystem: Xylene degradation